A KEGG organism pathway
Organism: Acinetobacter baumannii AB030 (Prokaryotes > Bacteria > other Gammaproteobacteria > Acinetobacter)
The steps and any description are KEGG's general ones. This genome's genes are matched to them by orthology.

## Reactions
- trans-3-Chloro-2-propene-1-ol => trans-3-Chloroallyl aldehyde. trans-3-Chloro-2-propene-1-ol + NAD+ <=> trans-3-Chloroallyl aldehyde + NADH + H+ (R05233, EC 1.1.1.1). Catalysed by S-(hydroxymethyl)glutathione dehydrogenase / alcohol dehydrogenase: IX87_19820; alcohol dehydrogenase: IX87_06475.
- cis-3-Chloro-2-propene-1-ol => cis-3-Chloroallyl aldehyde. cis-3-Chloro-2-propene-1-ol + NAD+ <=> cis-3-Chloroallyl aldehyde + NADH + H+ (R05234, EC 1.1.1.1). Catalysed by S-(hydroxymethyl)glutathione dehydrogenase / alcohol dehydrogenase: IX87_19820; alcohol dehydrogenase: IX87_06475.

The pathway described above: Chloroalkane and chloroalkene degradation - Acinetobacter baumannii AB030
KEGG pathway abau00625
Class: Metabolism > Xenobiotics biodegradation and metabolism
